One subsystem of lane821s003040_bin.1.o (franciscozorrilla/soil_auxo), a genome-scale metabolic model of an organism or community that the file does not name: 10 reactions and 11 genes.
The model file names no subsystems; reactions are grouped by the subsystem or pathway that their identifiers have in BiGG, VMH, KEGG or MetaCyc, so a group may be only a fragment of its pathway.

1. Aspartate kinase, EC 2.7.2.4
   L-Aspartate + ATP <-> 4-Phospho-L-aspartate + ADP  (cytosol)
   Genes: k141_114_flag_0_multi_889_9372_len_339651_259 or k141_141_flag_0_multi_623_9636_len_411142_17

2. Aspartate-semialdehyde dehydrogenase, EC 1.2.1.11
   L-Aspartate 4-semialdehyde + Nicotinamide adenine dinucleotide phosphate + Phosphate <-> 4-Phospho-L-aspartate + H+ + Nicotinamide adenine dinucleotide phosphate - reduced  (cytosol)
   Genes: k141_114_flag_0_multi_889_9372_len_339651_258

3. Diaminopimelate epimerase, EC 5.1.1.7
   LL-2,6-Diaminoheptanedioate <-> Meso-2,6-Diaminoheptanedioate  (cytosol)
   Genes: k141_129_flag_0_multi_501_9712_len_418100_5

4. Diaminopimelate decarboxylase, EC 4.1.1.20
   Meso-2,6-Diaminoheptanedioate + H+ -> CO2 + L-Lysine  (cytosol)
   Genes: k141_129_flag_0_multi_501_9712_len_418100_202

5. Lysine decarboxylase, EC 4.1.1.18
   H+ + L-Lysine -> 1,5-Diaminopentane + CO2  (cytosol)
   Genes: k141_54_flag_1_multi_1097_5139_len_54302_52

6. Homoserine dehydrogenase (NADPH), EC 1.1.1.3
   L-Homoserine + Nicotinamide adenine dinucleotide phosphate <-> L-Aspartate 4-semialdehyde + H+ + Nicotinamide adenine dinucleotide phosphate - reduced  (cytosol)
   Genes: k141_93_flag_0_multi_827_7126_len_178939_77

7. Dihydrodipicolinate synthase
   L-Aspartate 4-semialdehyde + Pyruvate -> 2,3-Dihydrodipicolinate + 2 H2O + H+  (cytosol)
   Genes: k141_114_flag_0_multi_889_9372_len_339651_260

8. Dihydrodipicolinate reductase (NADPH), EC 1.3.1.26
   2,3-Dihydrodipicolinate + H+ + Nicotinamide adenine dinucleotide phosphate - reduced -> Nicotinamide adenine dinucleotide phosphate + 2,3,4,5-Tetrahydrodipicolinate  (cytosol)
   Genes: k141_129_flag_0_multi_501_9712_len_418100_126

9. Homoserine kinase, EC 2.7.1.39
   ATP + L-Homoserine -> ADP + H+ + O-Phospho-L-homoserine  (cytosol)
   Genes: k141_93_flag_0_multi_827_7126_len_178939_79

10. Threonine synthase, EC 4.2.3.1
   H2O + O-Phospho-L-homoserine -> Phosphate + L-Threonine  (cytosol)
   Genes: k141_93_flag_0_multi_827_7126_len_178939_78

Genes: k141_114_flag_0_multi_889_9372_len_339651_258, k141_114_flag_0_multi_889_9372_len_339651_259, k141_141_flag_0_multi_623_9636_len_411142_17, k141_129_flag_0_multi_501_9712_len_418100_202, k141_129_flag_0_multi_501_9712_len_418100_5, k141_129_flag_0_multi_501_9712_len_418100_126, k141_114_flag_0_multi_889_9372_len_339651_260, k141_93_flag_0_multi_827_7126_len_178939_77, k141_93_flag_0_multi_827_7126_len_178939_79, k141_54_flag_1_multi_1097_5139_len_54302_52, k141_93_flag_0_multi_827_7126_len_178939_78

Subsystem: Threonine and Lysine Metabolism